AGORA2 Enterococcus faecalis HH22: Propanoate metabolism
Organism: Enterococcus faecalis HH22
4 reactions and 4 genes.

1. Acetoacetyl Coenzyme A:Acetate Coa-Transferase (AACOAT), EC 6.2.1.16
   Acetoacetate + ATP + CoA => Acetoacetyl-CoA + AMP + Diphosphate  (cytosol)
   Genes: unknown gene and UKU_RS08200

2. 2-Oxobutanoate formate lyase (OBTFL), EC 2.3.1.54
   2-Oxobutanoate + CoA => Formate + Propanoyl-CoA  (cytosol)
   Genes: UKU_RS13990

3. Phosphate acetyltransferase (PTA2), EC 2.3.1.8
   phosphate + Propanoyl-CoA => CoA + Propanoyl phosphate  (cytosol)
   Genes: UKU_RS10680

4. Propionate kinase (PPAKr), EC 2.7.2.1
   ADP + Propanoyl phosphate <=> ATP + Propionate  (cytosol)
   Genes: UKU_RS15720

Genes: UKU_RS08200, UKU_RS13990, UKU_RS15720, UKU_RS10680